One subsystem of 1655593.0 (lanl/friendlyNets), a genome-scale metabolic model of OM182 bacterium BACL3 MAG-120619-bin3: 9 reactions and 4 genes.
The model file names no subsystems; reactions are grouped by the subsystem or pathway that their identifiers have in BiGG, VMH, KEGG or MetaCyc, so a group may be only a fragment of its pathway.

1. ATP:D-ribose 5-phosphotransferase, EC 2.7.1.15
   D-Ribose + ATP -> ribose-5-phosphate + ADP + H+  (cytosol)
   Genes: KRO81489.1

2. ATP:D-ribose-5-phosphate diphosphotransferase, EC 2.7.6.1
   ATP + ribose-5-phosphate <-> AMP + H+ + PRPP  (cytosol)
   Genes: KRO80059.1

3. Sedoheptulose-7-phosphate:D-glyceraldehyde-3-phosphate glycolaldehyde transferase, EC 2.2.1.1
   Sedoheptulose7-phosphate + Glyceraldehyde3-phosphate <-> ribose-5-phosphate + D-Xylulose5-phosphate  (cytosol)
   Genes: KRO80308.1

4. D-Ribulose-5-phosphate 3-epimerase, EC 5.1.3.1
   D-Ribulose5-phosphate <-> D-Xylulose5-phosphate  (cytosol)
   Genes: KRO84360.1

5. Deoxyribokinase, EC 2.7.1.15
   deoxyribose-5-phosphate + ADP + H+ <-> Thyminose + ATP  (cytosol)
   Genes: KRO81489.1

6. D-gluconate hydro-lyase (2-dehydro-3-deoxy-D-gluconate-forming), EC 4.2.1.140, 4.2.1.39
   GLCN -> 2-keto-3-deoxygluconate + H2O  (cytosol)

7. 2-dehydro-3-deoxy-D-gluconate D-glyceraldehyde-lyase (pyruvate-forming), EC 4.1.2.-, 4.1.2.51
   2-keto-3-deoxygluconate -> Pyruvate + D-Glyceraldehyde  (cytosol)

8. D-ribose-5-phosphate aldose-ketose-isomerase, EC 5.3.1.6
   D-Ribulose5-phosphate -> ribose-5-phosphate  (cytosol)

9. sedoheptulose-7-phosphate:D-glyceraldehyde-3-phosphate glyceronetransferase, EC 2.2.1.2
   D-fructose-6-phosphate + D-Erythrose4-phosphate -> Glyceraldehyde3-phosphate + Sedoheptulose7-phosphate  (cytosol)

Genes: KRO81489.1, KRO84360.1, KRO80059.1, KRO80308.1

Subsystem: Pentose phosphate pathway